Lysine biosynthesis - Methylocystis sp. SB2
KEGG pathway mesz00300
Organism: Methylocystis sp. SB2 (Prokaryotes > Bacteria > Alphaproteobacteria > Methylocystis)
Derived from the reference map by orthology, which does not show that the pathway is active here.
Only part of this genome's gene assignments is listed here.
Class: Metabolism > Amino acid metabolism

[Lysine biosynthesis, succinyl-DAP pathway, aspartate => lysine (module M00016, partly present)]
Step 1: L-Aspartate => 4-Phospho-L-aspartate. Reaction R00480.
Step 2: 4-Phospho-L-aspartate => L-Aspartate 4-semialdehyde. L-Aspartate 4-semialdehyde + Orthophosphate + NADP+ <=> 4-Phospho-L-aspartate + NADPH + H+ (R02291, EC 1.2.1.11). Catalysed by aspartate-semialdehyde dehydrogenase: LNB28_03875.
Step 3: L-Aspartate 4-semialdehyde => (2S,4S)-4-Hydroxy-2,3,4,5-tetrahydrodipicolinate. L-Aspartate 4-semialdehyde + Pyruvate <=> (2S,4S)-4-Hydroxy-2,3,4,5-tetrahydrodipicolinate + H2O (R10147, EC 4.3.3.7). Catalysed by 4-hydroxy-tetrahydrodipicolinate synthase: dapA (LNB28_13545).
Step 4: (2S,4S)-4-Hydroxy-2,3,4,5-tetrahydrodipicolinate => 2,3,4,5-Tetrahydrodipicolinate. 2,3,4,5-Tetrahydrodipicolinate + NAD+ + H2O <=> (2S,4S)-4-Hydroxy-2,3,4,5-tetrahydrodipicolinate + NADH + H+ (R04198, EC 1.17.1.8). Catalysed by 4-hydroxy-tetrahydrodipicolinate reductase: dapB (LNB28_01290). Alternatively: 2,3,4,5-Tetrahydrodipicolinate + NADP+ + H2O <=> (2S,4S)-4-Hydroxy-2,3,4,5-tetrahydrodipicolinate + NADPH + H+ (R04199, EC 1.17.1.8). Catalysed by 4-hydroxy-tetrahydrodipicolinate reductase: dapB.
Step 5: 2,3,4,5-Tetrahydrodipicolinate => N-Succinyl-2-L-amino-6-oxoheptanedioate. Succinyl-CoA + 2,3,4,5-Tetrahydrodipicolinate + H2O <=> CoA + N-Succinyl-2-L-amino-6-oxoheptanedioate (R04365, EC 2.3.1.117). Catalysed by 2,3,4,5-tetrahydropyridine-2,6-dicarboxylate N-succinyltransferase: dapD (LNB28_05840).
Step 6: N-Succinyl-2-L-amino-6-oxoheptanedioate <=> N-Succinyl-LL-2,6-diaminoheptanedioate. Reaction R04475.
Step 7: N-Succinyl-LL-2,6-diaminoheptanedioate => LL-2,6-Diaminoheptanedioate. N-Succinyl-LL-2,6-diaminoheptanedioate + H2O <=> Succinate + LL-2,6-Diaminoheptanedioate (R02734, EC 3.5.1.18). Catalysed by succinyl-diaminopimelate desuccinylase: dapE (LNB28_05830).
Step 8: LL-2,6-Diaminoheptanedioate <=> meso-2,6-Diaminoheptanedioate (R02735, EC 5.1.1.7). Catalysed by diaminopimelate epimerase: dapF (LNB28_02555).
Step 9: meso-2,6-Diaminoheptanedioate => L-Lysine. meso-2,6-Diaminoheptanedioate <=> L-Lysine + CO2 (R00451, EC 4.1.1.20). Catalysed by diaminopimelate decarboxylase: lysA (LNB28_10725).

[Further reactions]
  meso-2,6-Diaminoheptanedioate => UDP-N-acetylmuramoyl-L-alanyl-gamma-D-glutamyl-meso-2,6-diaminopimelate. ATP + UDP-N-acetylmuramoyl-L-alanyl-D-glutamate + meso-2,6-Diaminoheptanedioate <=> ADP + Orthophosphate + UDP-N-acetylmuramoyl-L-alanyl-gamma-D-glutamyl-meso-2,6-diaminopimelate (R02788, EC 6.3.2.13). Catalysed by UDP-N-acetylmuramoyl-L-alanyl-D-glutamate--2,6-diaminopimelate ligase: LNB28_15610.
  UDP-N-acetylmuramoyl-L-alanyl-gamma-D-glutamyl-meso-2,6-diaminopimelate => UDP-N-acetylmuramoyl-L-alanyl-D-glutamyl-6-carboxy-L-lysyl-D-alanyl-D-alanine. ATP + UDP-N-acetylmuramoyl-L-alanyl-gamma-D-glutamyl-meso-2,6-diaminopimelate + D-Alanyl-D-alanine <=> ADP + Orthophosphate + UDP-N-acetylmuramoyl-L-alanyl-D-glutamyl-6-carboxy-L-lysyl-D-alanyl-D-alanine (R04617, EC 6.3.2.10). Catalysed by UDP-N-acetylmuramoyl-tripeptide--D-alanyl-D-alanine ligase: LNB28_15615.
